Valine, leucine, and isoleucine metabolism in Escherichia coli FDA504
Subsystem of AGORA2 Escherichia coli FDA504, a genome-scale metabolic model of Escherichia coli FDA504, version 2.01. It holds 32 reactions and 35 genes.

- 2 isobutyryl-CoA(4-) + O2 => 2 2-Methylprop-2-enoyl-CoA + 2 Water in the cytosol. acyl-CoA dehydrogenase (Isobutiryl-CoA) (EC 1.3.8.1), encoded by BC21_RS22120.
- L-leucine <=> (3R)-beta-Leucine in the cytosol. (2S)-alpha-Leucine 2,3-aminomutase, encoded by BC21_RS09665.
- (R)-2,3-Dihydroxy-3-methylbutanoate => 3-methyl-2-oxobutanoate + Water in the cytosol. dihydroxy-acid dehydratase (2,3-dihydroxy-3-methylbutanoate) (EC 4.2.1.9), encoded by 1005470.3.4814.peg.
- 3-Carboxy-3-hydroxy-4-methylpentanoate + Coenzyme A + proton <=> 3-methyl-2-oxobutanoate + Acetyl-CoA + Water in the cytosol. 3-methyl-2-oxobutanoate synthase (EC 2.3.3.13, 4.1.3.12), encoded by 1005470.3.284.peg.
- 2-Oxoglutarate + L-valine <=> 3-methyl-2-oxobutanoate + L-glutamate in the cytosol. Valine Transaminase (EC 2.6.1.42, 2.6.1.6), encoded by 1005470.3.4813_18.peg.
- Pyruvate + L-valine <=> 3-methyl-2-oxobutanoate + L-alanine in the cytosol. Valine-pyruvate aminotransferase, reversible (EC 2.6.1.66), encoded by 1005470.3.4570.peg.
- 2-Oxoglutarate + L-isoleucine <=> 3-methyl-2-oxopentanoate + L-glutamate in the cytosol. Isoleucine Transaminase (EC 2.6.1.42), encoded by 1005470.3.4813_18.peg.
- 3-methyl-2-oxopentanoate + Coenzyme A + Nicotinamide adenine dinucleotide => 2-methylbutanoyl-CoA(4-) + Carbon dioxide + Nicotinamide adenine dinucleotide - reduced in the cytosol. 2-oxoisovalerate dehydrogenase (acylating; 3-methyl-2-oxopentanoate) (EC 1.2.1.25), no gene assigned.
- 2 2-methylbutanoyl-CoA(4-) + O2 => 2 2-methylcrotonoyl-CoA(4-) + 2 Water in the cytosol. (S)-2-methylbutanoyl-CoA:oxygen 2,3-oxidoreductase (EC 1.3.8.1), encoded by BC21_RS22120.
- 2-Oxoglutarate + L-leucine <=> 4-methyl-2-oxopentanoate + L-glutamate in the cytosol. Leucine Transaminase (EC 2.6.1.42, 2.6.1.6, 2.6.1.67), encoded by 1005470.3.4813_18.peg.
- 4-methyl-2-oxopentanoate + Coenzyme A + Nicotinamide adenine dinucleotide <=> Carbon dioxide + Isovaleryl-CoA + Nicotinamide adenine dinucleotide - reduced in the cytosol. 2-oxoisovalerate dehydrogenase (acylating; 4-methyl-2-oxopentaoate) (EC 1.2.1.25), no gene assigned.
- 3-hydroxy-2-methylpropanoate + Nicotinamide adenine dinucleotide => 2-methyl-3-oxopropanoate + proton + Nicotinamide adenine dinucleotide - reduced in the cytosol. 3 hydroxyisobutyrate dehydrogenase (EC 1.1.1.31), encoded by BC21_RS09315 or BC21_RS02080.
- D-erythro-3-Methylmalate + Nicotinamide adenine dinucleotide => 2-Oxobutanoate + Carbon dioxide + Nicotinamide adenine dinucleotide - reduced in the cytosol. (2R,3S)-3-methylmalate:NAD+ oxidoreductase, encoded by 1005470.3.283.peg.
- 2-Oxobutanoate + Hydroxy ethyl Thiamin diphosphate <=> (S)-2-Aceto-2-hydroxybutanoate + Thiamine diphosphate in the cytosol. (S)-2-Aceto-2-hydroxybutanoate pyruvate-lyase (carboxylating) (EC 2.2.1.6), encoded by 1005470.3.288_6.peg or 1005470.3.289_7.peg or 1005470.3.4721_7.peg or 1005470.3.4722_6.peg or 1005470.3.4811_6.peg or 1005470.3.4812_7.peg.
- (S)-2-Aceto-2-hydroxybutanoate <=> (R)-3-Hydroxy-3-methyl-2-oxopentanoate in the cytosol. (S)-2-Aceto-2-hydroxybutanoate isomerase (EC 1.1.1.86, 5.4.99.3), encoded by (WP_001301798.1 or BC21_RS02435) or (WP_001301798.1 or BC21_RS02435).
- (R)-2,3-Dihydroxy-3-methylpentanoate + Nicotinamide adenine dinucleotide phosphate <=> (R)-3-Hydroxy-3-methyl-2-oxopentanoate + proton + Nicotinamide adenine dinucleotide phosphate - reduced in the cytosol. (R)-2,3-Dihydroxy-3-methylpentanoate:NADP+ oxidoreductase (EC 1.1.1.86), encoded by (BC21_RS02435 or WP_001301798.1) or (WP_001301798.1 or BC21_RS02435).
- (S)-2-Aceto-2-hydroxybutanoate + proton + Nicotinamide adenine dinucleotide phosphate - reduced <=> (R)-2,3-Dihydroxy-3-methylpentanoate + Nicotinamide adenine dinucleotide phosphate in the cytosol. ketol-acid reductoisomerase (2-Acetolactate) (EC 1.1.1.86), encoded by 1005470.3.4817.peg.
- (R)-2,3-Dihydroxy-3-methylpentanoate => 3-methyl-2-oxopentanoate + Water in the cytosol. Dihydroxy-acid dehydratase (2,3-dihydroxy-3-methylpentanoate) (EC 4.2.1.9), encoded by 1005470.3.4814.peg.
- proton + Pyruvate + Thiamine diphosphate => Carbon dioxide + Hydroxy ethyl Thiamin diphosphate in the cytosol. pyruvatethiamin diphosphate acetaldehydetransferase (EC 2.2.1.6), encoded by ((BC21_RS02465 or BC21_RS22935 or BC21_RS02875) and (BC21_RS0127700 or BC21_RS22930 or WP_001301948.1 or BC21_RS02460)) or (BC21_RS22765 or WP_000003820.1) or (WP_000168421.1 or WP_000751612.1).
- (S)-2-Acetolactate + Thiamine diphosphate <=> Hydroxy ethyl Thiamin diphosphate + Pyruvate in the cytosol. 2-Acetolactate pyruvate-lyase (carboxylating) (EC 2.2.1.6), encoded by 1005470.3.288_6.peg or 1005470.3.289_7.peg or 1005470.3.4721_7.peg or 1005470.3.4722_6.peg or 1005470.3.4811_6.peg or 1005470.3.4812_7.peg.
- proton + 2 Pyruvate => (S)-2-Acetolactate + Carbon dioxide in the cytosol. acetolactate synthase (EC 2.2.1.6), encoded by WP_000751612.1 or WP_000168421.1.
- (S)-2-Acetolactate <=> 2-Oxo-3-hydroxyisovalerate in the cytosol. (S)-2-Acetolactate isomerase (EC 5.4.99.3, 1.1.1.86), encoded by 1005470.3.4817.peg.
- (R)-2,3-Dihydroxy-3-methylbutanoate + Nicotinamide adenine dinucleotide phosphate <=> 2-Oxo-3-hydroxyisovalerate + proton + Nicotinamide adenine dinucleotide phosphate - reduced in the cytosol. ketol-acid reductoisomerase (2,3-dihydroxy-3-methylbutanoate) (EC 1.1.1.86), encoded by 1005470.3.4817.peg.
- (R)-2,3-Dihydroxy-3-methylbutanoate + Nicotinamide adenine dinucleotide phosphate <=> (S)-2-Acetolactate + proton + Nicotinamide adenine dinucleotide phosphate - reduced in the cytosol. ketol-acid reductoisomerase (2,3-dihydroxy-3-methylbutanoate) (EC 1.1.1.86), encoded by 1005470.3.4817.peg.
- S-Acetyldihydrolipoamide + Thiamine diphosphate => Hydroxy ethyl Thiamin diphosphate + lipoamide in the cytosol. Lipoamide synthase (EC 1.2.4.1), encoded by WP_000003820.1 or BC21_RS22765.
- 3-Carboxy-2-hydroxy-4-methylpentanoate + Nicotinamide adenine dinucleotide <=> 3-Carboxy-4-methyl-2-oxopentanoate + proton + Nicotinamide adenine dinucleotide - reduced in the cytosol. 3-isopropylmalate dehydrogenase (EC 1.1.1.85), encoded by 1005470.3.283.peg.
- 3-Carboxy-4-methyl-2-oxopentanoate + proton => 4-methyl-2-oxopentanoate + Carbon dioxide in the cytosol. 2-Oxo-4-methyl-3-carboxypentanoate decarboxylation (EC 1.1.1.85), no gene assigned.
- 3-Carboxy-2-hydroxy-4-methylpentanoate <=> 2-Isopropylmaleate + Water in the cytosol. 3-isopropylmalate dehydratase (EC 4.2.1.33), encoded by 1005470.3.281_16.peg or 1005470.3.282_15.peg.
- 2-Isopropylmaleate + Water <=> 3-Carboxy-3-hydroxy-4-methylpentanoate in the cytosol. 2-isopropylmalate hydratase (EC 4.2.1.33), encoded by 1005470.3.281_16.peg or 1005470.3.282_15.peg.
- 2-methylacetoacetyl-CoA(4-) + Coenzyme A => Acetyl-CoA + Propanoyl-CoA in the cytosol. 2-Methylacetyl-CoA thiolase (EC 2.3.1.16), encoded by BC21_RS09310 or BC21_RS02085.
- proton + (S)-methylmalonyl-CoA(5-) => Carbon dioxide + Propanoyl-CoA in the cytosol. Methylmalonyl Coenzyme A Decarboxylase (EC 4.1.1.9), encoded by BC21_RS06685 or WP_000122080.1.
- L-erythro-3-Methylmalyl-CoA <=> Water + proton + Mesaconyl-CoA in the cytosol. (2R,3S)-2-methylmalyl-CoA hydro-lyase (2-methylfumaryl-CoA-forming), encoded by BC21_RS02080 or BC21_RS09315.

Genes: BC21_RS02435, WP_001301798.1, 1005470.3.284.peg, 1005470.3.288_6.peg, 1005470.3.289_7.peg, 1005470.3.4721_7.peg, 1005470.3.4722_6.peg, 1005470.3.4811_6.peg, 1005470.3.4812_7.peg, WP_000751612.1, WP_000168421.1, BC21_RS02465, BC21_RS22935, BC21_RS02875, BC21_RS0127700, BC21_RS22930, WP_001301948.1, BC21_RS02460, BC21_RS22765, WP_000003820.1, BC21_RS22120, 1005470.3.4817.peg, BC21_RS09665, 1005470.3.4814.peg, BC21_RS09315, BC21_RS02080, 1005470.3.4813_18.peg, 1005470.3.283.peg, 1005470.3.281_16.peg, 1005470.3.282_15.peg, BC21_RS09310, BC21_RS02085, BC21_RS06685, WP_000122080.1, 1005470.3.4570.peg